Biosynthesis of enediyne antibiotics - Actinoplanes sp. SE50/110
KEGG pathway ase01059
Organism: Actinoplanes sp. SE50/110 (Prokaryotes > Bacteria > Actinomycetota > Actinoplanes)
Projected from a reference pathway through KEGG orthologs, so not all of it need apply to this organism.
Class: Metabolism > Metabolism of terpenoids and polyketides

Enediyne natural products are potent antitumor antibiotics produced by a variety of Actinomycetes. Enediyne has a unique structure consisting of three building blocks: aromatic, sugar and enediyne core. The enediyne core contains two acetylenic groups conjugated to a double bond in a 9- or 10-membered ring, and it is synthesized by an iterative type I polyketide synthase and other tailoring proteins. The 10-membered enediyne such as calicheamicin also contains an allylic trisulfide group, which acts as a trigger for diradical formation. This diagram shows the biosynthesis of C-1027, maduropeptin, neocarzinostatin, kedarcidin and calicheamicin. Some aromatic moieties are synthesized via iterative type I polyketide synthases, and others are derived from chorismate and aromatic amino acids such as tyrosine and azatyrosine. Finally, the aromatic and sugar building blocks are attached to the enediyne core by acyltransferases, condensation enzymes and glucosyltransferases.

Reactions
- D-Mannose 1-phosphate <=> NDP-D-mannose (R11429). Catalysed by NDP-mannose synthase: mpg2 (ACPL_354).
- NDP-D-mannose <=> NDP-4-oxo-6-deoxy-D-mannose (R11430). Catalysed by NDP-hexose 4,6-dehydratase: ACPL_353.
- NDP-2-amino-4-oxo-2,6-dideoxy-D-galactose <=> NDP-2-amino-2,6-dideoxy-D-galactose (R11433). Catalysed by NDP-hexose 4-ketoreductase: ACPL_355.

Compounds on the reference map, across all species
L-Tyrosine; Malonyl-CoA; Chorismate; D-Mannose 1-phosphate; 6-Methylsalicylate; C-1027 Chromophore; Aromatized C-1027 chromophore; dTDP-4-dimethylamino-4,6-dideoxy-5-C-methyl-D-allose; 3,4-Dihydro-7-methoxy-2-methylene-3-oxo-2H-1,4-benzoxazine-5-carbonyl-CoA; (S)-3-Chloro-4,5-dihydroxy-beta-phenylalanyl-[pcp]; 3,4-Dihydro-7-methoxy-2-methylene-3-oxo-2H-1,4-benzoxazine-5-carboxylic acid; Calicheamicin gamma(1)I; Neocarzinostatin chromophore; 2-Amino-2-deoxyisochorismate; 3-(1-Carboxyvinyloxy)anthranilate; (S)-3-Chloro-beta-tyrosyl-[pcp]; 2-Hydroxy-7-methoxy-5-methyl-1-naphthoate; 2-Hydroxy-7-methoxy-5-methyl-1-naphthoyl-CoA; 2-Hydroxy-5-methyl-1-naphthoate; 2,7-Dihydroxy-5-methyl-1-naphthoate; Maduropeptin chromophore; Kedarcidin chromophore; 3,4-Dihydro-2-methylene-3-oxo-2H-1,4-benzoxazine-5-carboxylate; 3,4-Dihydro-7-hydroxy-2-methylene-3-oxo-2H-1,4-benzoxazine-5-carboxylate; (S)-beta-Tyrosine; (S)-beta-Tyrosyl-[pcp]; 3-(4-Hydroxyphenyl)-3-oxopropanoyl-[pcp]; 6-Methylsalicylyl-CoA; 3,6-Dimethylsalicylyl-CoA; NDP-D-mannose; NDP-4-oxo-6-deoxy-D-mannose; NDP-2,6-dideoxy-D-glycero-hex-2-enos-4-ulose; NDP-2-amino-4-oxo-2,6-dideoxy-D-galactose; NDP-2-amino-2,6-dideoxy-D-galactose; NDP-2-methylamino-2,6-dideoxy-D-galactose; 3,6,8-Trihydroxy-2-naphthoate; 3,6,7,8-Tetrahydroxy-2-naphthoate; 3-Hydroxy-6,7,8-trimethoxy-2-naphthoate; 3-Hydroxy-7,8-dimethoxy-6-isopropoxy-2-naphthoate; 3-Hydroxy-7,8-dimethoxy-6-isopropoxy-2-naphthoyl-CoA; Azatyrosine; (R)-2-Aza-beta-tyrosine; (R)-2-Aza-beta-tyrosyl-[pcp]; (R)-2-Aza-3-chloro-beta-tyrosyl-[pcp]; Calicheamicinone; Calicheamicin T0; 4-Deoxy-4-thio-alpha-D-digitoxosyl-calicheamicin T0; Calicheamicin PsAg; Calicheamicin alpha1(I); Calicheamicin alpha3(I); Orsellinate-[acp]; 2-Methoxyorsellinate-[acp]; 5-Iodo-2-methoxyorsellinate-[acp]; 3-Hydroxy-5-iodo-2-methoxyorsellinate-[acp]; 5-Iodo-2,3-dimethoxyorsellinate-[acp]; dTDP-4-hydroxyamino-4,6-dideoxy-alpha-D-glucose; dTDP-4-deoxy-4-thio-alpha-D-digitoxose; dTDP-3-O-methyl-beta-L-rhamnose; dTDP-4-ethylamino-3-O-methyl-2,4-dideoxy-L-threo-pentopyranose; 3-Hydroxyhexadeca-4,6,8,10,12,14-hexaenoyl-[acp]; 1,3,5,7,9,11,13-Pentadecaheptaene; 3-(2-Chloro-3-hydroxy-4-methoxyphenyl)-3-hydroxypropanoyl-[pcp]; dTDP-madurosamine

Related pathways
- Phenylalanine, tyrosine and tryptophan biosynthesis; Polyketide sugar unit biosynthesis; Pyruvate metabolism
